# Cardiolipin Biosynthesis CL(a-13:0/i-20:0/i-18:0/i-15:0) (SMP0048058, PW048964)

Organism: Homo sapiens
Category: Disease

## Steps
1. NADH + Dihydroxyacetone phosphate + Hydrogen Ion => NAD + Glycerol 3-phosphate; catalyst: Glycerol-3-phosphate dehydrogenase [NAD(+)], cytoplasmic (GPD1)
2. Anteisotridecanoyl-CoA + Glycerol 3-phosphate => Coenzyme A + LPA(a-13:0/0:0); catalyst: Glycerol-3-phosphate acyltransferase 1, mitochondrial (GPAM)
3. LPA(a-13:0/0:0) + Isoeicosanoyl-CoA => Coenzyme A + PA(a-13:0/i-20:0); catalyst: 1-acyl-sn-glycerol-3-phosphate acyltransferase epsilon (AGPAT5)
4. Cytidine triphosphate + PA(a-13:0/i-20:0) => CDP-DG(a-13:0/i-20:0) + Pyrophosphate; catalyst: Phosphatidate cytidylyltransferase 2 (CDS2); EC 2.7.7.41
5. CDP-DG(a-13:0/i-20:0) + Glycerol 3-phosphate => Cytidine monophosphate + PGP(a-13:0/i-20:0); catalyst: CDP-diacylglycerol--glycerol-3-phosphate 3-phosphatidyltransferase, mitochondrial (PGS1); EC 2.7.8.5
6. Water + PGP(a-13:0/i-20:0) => PG(a-13:0/i-20:0) + Phosphate; catalyst: Phosphatidylglycerophosphatase and protein-tyrosine phosphatase 1 (PTPMT1)
7. PG(a-13:0/i-20:0) + CDP-DG(i-18:0/i-15:0) => Cytidine monophosphate + CL(a-13:0/i-20:0/i-18:0/i-15:0); catalyst: Cardiolipin synthase (CRLS1)

## Linked pathways
Glycolysis via Dihydroxyacetone phosphate

## Proteins
Phosphatidate cytidylyltransferase 2 (CDS2, O95674); Cardiolipin synthase (CRLS1, Q9UJA2); CDP-diacylglycerol--glycerol-3-phosphate 3-phosphatidyltransferase, mitochondrial (PGS1, Q32NB8); Glycerol-3-phosphate acyltransferase 1, mitochondrial (GPAM, Q9HCL2); Glycerol-3-phosphate dehydrogenase [NAD(+)], cytoplasmic (GPD1, P21695); Phosphatidylglycerophosphatase and protein-tyrosine phosphatase 1 (PTPMT1, Q8WUK0); 1-acyl-sn-glycerol-3-phosphate acyltransferase epsilon (AGPAT5, Q9NUQ2)

## Metabolites
Anteisotridecanoyl-CoA; CDP-DG(a-13:0/i-20:0); CDP-DG(i-18:0/i-15:0); CL(a-13:0/i-20:0/i-18:0/i-15:0); Coenzyme A; Cytidine monophosphate; Cytidine triphosphate; Dihydroxyacetone phosphate; Glycerol 3-phosphate; Hydrogen Ion; Isoeicosanoyl-CoA; LPA(a-13:0/0:0); NAD; NADH; PA(a-13:0/i-20:0); PG(a-13:0/i-20:0); PGP(a-13:0/i-20:0); Phosphate; Pyrophosphate; Water

## Summary
Cardiolipin (CL) is an important component of the inner mitochondrial membrane where it constitutes about 20% of the total lipid composition. It is essential for the optimal function of numerous enzymes that are involved in mitochondrial energy metabolism. (Wikipedia) Cardiolipin biosynthesis occurs mainly in the mitochondria, but there also exists an alternative synthesis route for CDP-diacylglycerol that takes place in the endoplasmic reticulum. This second route may supplement this pathway. All membrane-localized enzymes are coloured dark green in the image. First, dihydroxyacetone phosphate (or glycerone phosphate) from glycolysis is used by the cytosolic enzyme glycerol-3-phosphate dehydrogenase [NAD(+)] to synthesize sn-glycerol 3-phosphate. Second, the mitochondrial outer membrane enzyme glycerol-3-phosphate acyltransferase esterifies an acyl-group to the sn-1 position of sn-glycerol 3-phosphate to form 1-acyl-sn-glycerol 3-phosphate (lysophosphatidic acid or LPA). Third, the enzyme 1-acyl-sn-glycerol-3-phosphate acyltransferase converts LPA into phosphatidic acid (PA or 1,2-diacyl-sn-glycerol 3-phosphate) by esterifying an acyl-group to the sn-2 position of the glycerol backbone. PA is then transferred to the inner mitochondrial membrane to continue cardiolipin synthesis. Fourth, magnesium-dependent phosphatidate cytidylyltransferase catalyzes the conversion of PA into CDP-diacylglycerol. Fifth, CDP-diacylglycerol--glycerol-3-phosphate 3-phosphatidyltransferase synthesizes phosphatidylglycerophosphate (PGP). Sixth, phosphatidylglycerophosphatase and protein-tyrosine phosphatase dephosphorylates PGP to form phosphatidylglycerol (PG). Last, cardiolipin synthase catalyzes the synthesis of cardiolipin by transferring a phosphatidyl group from a second CDP-diacylglycerol to PG. It requires a divalent metal cation cofactor. Newly synthesized cardiolipins undergo remodeling, a process carried out by the enzyme tafazzin. A mutated tafazzin gene disrupts this post-synthetic remodeling and causes Barth syndrome (BTHS), an X-linked human disease (PMID: 16973164). BTHS patients seem to lack acyl specificity and consequently, many potential cardiolipin species can exist (PMID: 16226238).

## References
PMID 16678169, PMID 21173190, PMID 22409430, PMID 18238778, PMID 16460752, PMID 24549054, PMID 7772607, PMID 14702039, PMID 17974005